Terpenoid backbone biosynthesis in Bacteroides uniformis
Subsystem of Bacteroides_uniformis (ChildrenGutMicrobialGEMs), a genome-scale metabolic model of Bacteroides uniformis. It holds 13 reactions.

reaction | equation | compartment | EC | gene rule | PMID
rxn04113: isopentenyl-diphosphate:NAD(P)+ oxidoreductase | H+ + NADPH + 1-Hydroxy-2-methyl-2-butenyl 4-diphosphate => Isopentenyldiphosphate + H2O + NADP | cyrosol | 1.17.1.2 | - | -
rxn01486: trans,trans-Farnesyl-diphosphate:isopentenyl-diphosphate | Isopentenyldiphosphate + Farnesyldiphosphate => PPi + Geranylgeranyl diphosphate | cyrosol | 2.5.1.29 | - | -
rxn04308: di-trans,poly-cis-Decaprenyl-diphosphate:isopentenyl-diphosphate | 7 Isopentenyldiphosphate + trans,trans,cis-Geranylgeranyl diphosphate => 7 PPi + Bactoprenyl diphosphate | cyrosol | 2.5.1.31 | - | -
rxn00830: Isopentenyl-diphosphate delta3-delta2-isomerase | Isopentenyldiphosphate <=> DMAPP | cyrosol | 5.3.3.2 | - | -
rxn01213: Dimethylallyl-diphosphate:isopentenyl-diphosphate | Isopentenyldiphosphate + DMAPP => PPi + Geranyldiphosphate | cyrosol | 2.5.1.1 | - | -
rxn01466: Geranyl-diphosphate:isopentenyl-diphosphate geranyltrans-transferase | Isopentenyldiphosphate + Geranyldiphosphate => PPi + Farnesyldiphosphate | cyrosol | 2.5.1.1 | - | -
rxn04996: dimethyallyl diphosphate:NADP+ oxidoreductase | H+ + NADPH + 1-Hydroxy-2-methyl-2-butenyl 4-diphosphate => H2O + NADP + DMAPP | cyrosol | 1.17.1.2 | - | -
rxn03958: 1-Deoxy-D-xylulose-5-phosphate isomeroreductase | NADP + 2-C-methyl-D-erythritol4-phosphate <=> H+ + NADPH + 1-deoxy-D-xylulose5-phosphate | cyrosol | 1.1.1.267 | - | -
rxn08756: 1-hydroxy-2-methyl-2-(E)-butenyl 4-diphosphate reductase (ipdp) | H+ + NADH + 1-Hydroxy-2-methyl-2-butenyl 4-diphosphate => Isopentenyldiphosphate + H2O + NAD | cyrosol | 1.17.1.2 | - | -
rxn08352: 1-hydroxy-2-methyl-2-(E)-butenyl 4-diphosphate reductase (dmpp) | H+ + NADH + 1-Hydroxy-2-methyl-2-butenyl 4-diphosphate => H2O + NAD + DMAPP | cyrosol | 1.17.1.2 | - | -
rxn03907: CTP: 2-C-Methyl-D-erythritol 4-phosphate cytidylyltransferase | CTP + 2-C-methyl-D-erythritol4-phosphate <=> PPi + 4--cytidine5-diphospho-2-C-methyl-D-erythritol | cyrosol | 2.7.7.60 | - | -
rxn03908: ATP: 4-(Cytidine 5'-diphospho)-2-C-methyl-D-erythritol | ATP + 4--cytidine5-diphospho-2-C-methyl-D-erythritol <=> ADP + 2-phospho-4--cytidine5-diphospho-2-C-methyl-D-erythritol | cyrosol | 2.7.1.148 | - | -
rxn03910: 2-Phospho-4-(cytidine 5'-diphospho)-2-C-methyl-D-erythritol | 2-phospho-4--cytidine5-diphospho-2-C-methyl-D-erythritol <=> 2-C-methyl-D-erythritol2-4-cyclodiphosphate + CMP | cyrosol | 4.6.1.12 | - | -